SRR9220446.asm1 (Gibbons-Lab/2021_microbiome_course_data): Purine metabolism (De novo)
Organism: an organism or community that the file does not name
3 reactions and 4 genes.
The model file names no subsystems; reactions are grouped by the subsystem or pathway that their identifiers have in BiGG, VMH, KEGG or MetaCyc, so a group may be only a fragment of its pathway.

reaction | equation | compartment | EC | gene rule | PMID
PPRGL: Phosphoribosylamine---glycine ligase | ATP + Glycine + 5-Phospho-beta-D-ribosylamine ⇌ ADP + N1-(5-Phospho-D-ribosyl)glycinamide + H+ + Phosphate | cytosol | 6.3.4.13 | k141_105_2 | -
PRFGCL: Phosphoribosylformylglycinamidine cyclo-ligase | ATP + 2-(Formamido)-N1-(5-phospho-D-ribosyl)acetamidine → ADP + 5-amino-1-(5-phospho-D-ribosyl)imidazole + Phosphate + H+ | cytosol | 6.3.3.1 | k141_113_233 | -
AIRC1: Phosphoribosylaminoimidazole carboxylase  ATP dependent | 5-amino-1-(5-phospho-D-ribosyl)imidazole + ATP + CO2 + H2O → 5-amino-1-(5-phospho-D-ribosyl)imidazole-4-carboxylate + ADP + 2 H+ + Phosphate | cytosol | - | k141_119_23 and k141_119_24 | -

Genes: k141_119_23, k141_119_24, k141_105_2, k141_113_233